One subsystem of CC (cumbof/muODE), a genome-scale metabolic model of an organism or community that the file does not name: 7 reactions and 4 genes.

- Glucose-1-phosphate <-> D-glucose-6-phosphate in the cytosol. alpha-D-Glucose 1-phosphate 1,6-phosphomutase (EC 5.4.2.2), encoded by CP102277_1_629.
- Ribose 1-phosphate <-> ribose-5-phosphate in the cytosol. D-Ribose 1,5-phosphomutase (EC 5.4.2.7), encoded by CP102277_1_2286 or CP102277_1_629.
- Glucose-1-phosphate + TTP <-> PPi + dTDPglucose in the cytosol. dTTP:alpha-D-glucose-1-phosphate thymidylyltransferase (EC 2.7.7.24), encoded by CP102277_1_1007.
- dTDPglucose -> H2O + dTDP-4-oxo-6-deoxy-D-glucose in the cytosol. dTDPglucose 4,6-hydro-lyase (EC 4.2.1.46), encoded by CP102277_1_1008.
- alpha-D-Hexose 1-phosphate <-> alpha-D-Hexose 6-phosphate in the cytosol. alpha-D-Hexose 1-phosphate 1,6-phosphomutase (EC 5.4.2.2), encoded by CP102277_1_629.
- Glucose-1-phosphate <-> beta-D-Glucose 6-phosphate in the cytosol. alpha-D-glucose 1,6-phosphomutase (EC 5.4.2.2), encoded by CP102277_1_629.
- Ribose 1-phosphate <-> alpha-D-Ribose 5-phosphate in the cytosol. D-Ribose 1,5-phosphomutase (EC 5.4.2.7), encoded by CP102277_1_2286 or CP102277_1_629.

Subsystem: dTDP-L-rhamnose biosynthesis